One subsystem of 16bestgem Phaeodactylum tricornutum, a genome-scale metabolic model of Phaeodactylum tricornutum: 3 reactions and 8 genes.

reaction | equation | compartment | EC | gene rule | PMID
GTP 7,8-8,9-dihydrolase (pyrophosphate-forming) | 4 H2O + GTP => 3 H+ + 2 phosphate + 2,5-diamino-6-(5-phospho-D-ribosylamino)pyrimidin-4(3H)-one + formate | cytosol | - | (PHATR_33427) or (PHATRDRAFT_6454) or (PHATRDRAFT_10882) or (PHATRDRAFT_47432) or (PHATRDRAFT_27659) or (PHATR_33267) or (PHATRDRAFT_42619) | -
2-Amino-4-hydroxy-6-(D-erythro-1,2,3-trihydroxypropyl)-7,8- | D-erythro-7,8-dihydroneopterin => glycolaldehyde + 6-(hydroxymethyl)-7,8-dihydropterin | cytosol | - | PHATRDRAFT_12107 | -
ATP:2-amino-4-hydroxy-6-hydroxymethyl-7,8-dihydropteridine | 6-(hydroxymethyl)-7,8-dihydropterin + ATP => H+ + (7,8-dihydropterin-6-yl)methyl diphosphate + AMP | cytosol | - | PHATRDRAFT_12107 | -

Genes: PHATR_33427, PHATRDRAFT_6454, PHATRDRAFT_10882, PHATRDRAFT_47432, PHATRDRAFT_27659, PHATR_33267, PHATRDRAFT_42619, PHATRDRAFT_12107

Subsystem: 6-hydroxymethyl-dihydropterin diphosphate biosynthesis III (Chlamydia)